One subsystem of KBase model GCF_000092925.1, a genome-scale metabolic model of Ancylobacter novellus DSM 506: 92 reactions and 16 genes.
The model file names no subsystems; reactions are grouped by the subsystem or pathway that their identifiers have in BiGG, VMH, KEGG or MetaCyc, so a group may be only a fragment of its pathway.

1. Lysophospholipase L1 (2-acylglycerophosphoethanolamine, n-C16:1) (periplasm), EC 3.1.1.5
   H2O + 1-Acyl-sn-glycero-3-phosphoethanolamine hexadec-9-enoyl <-> H+ + Glycerophosphoethanolamine + hexadecenoate  (cytosol)
   Genes: SNOV_RS18690 or SNOV_RS13490

2. Lysophospholipase L2 (2-acylglycerophosphoethanolamine, n-C12:0), EC 3.1.1.5
   H2O + 2-Acyl-sn-glycero-3-phosphoethanolamine dodecanoyl <-> H+ + Glycerophosphoethanolamine + ddca  (cytosol)
   Genes: SNOV_RS18690 or SNOV_RS13490

3. Lysophospholipase L1 (2-acylglycerophosphoethanolamine, n-C18:1) (periplasm), EC 3.1.1.5
   H2O + L-2-Lysophosphatidylethanolamine <-> H+ + Glycerophosphoethanolamine + octadecenoate  (cytosol)
   Genes: SNOV_RS18690 or SNOV_RS13490

4. Lysophospholipase L2 (2-acylglycerophosphoethanolamine, n-C16:0), EC 3.1.1.5
   H2O + 2-Acyl-sn-glycero-3-phosphoethanolamine (n-C16:0) <-> H+ + Palmitate + Glycerophosphoethanolamine  (cytosol)
   Genes: SNOV_RS18690 or SNOV_RS13490

5. Lysophospholipase L1 (2-acylglycerophosphotidate, n-C16:0) (periplasm), EC 3.1.1.5
   H2O + 1-hexadecanoyl-sn-glycerol 3-phosphate <-> 2 H+ + Glycerol-3-phosphate + Palmitate  (cytosol)
   Genes: SNOV_RS18690 or SNOV_RS13490

6. Lysophospholipase L2 (2-acylglycerophosphotidate, n-C12:0), EC 3.1.1.5
   H2O + 2-dodecanoyl-sn-glycerol 3-phosphate <-> 2 H+ + Glycerol-3-phosphate + ddca  (cytosol)
   Genes: SNOV_RS18690 or SNOV_RS13490

7. Lysophospholipase L1 (2-acylglycerophosphotidate, n-C12:0) (periplasm), EC 3.1.1.5
   H2O + 1-dodecanoyl-sn-glycerol 3-phosphate <-> H+ + Glycerol-3-phosphate + ddca  (cytosol)
   Genes: SNOV_RS18690 or SNOV_RS13490

8. Lysophospholipase L2 (2-acylglycerophosphotidate, n-C18:1), EC 3.1.1.5
   H2O + 2-octadec-11-enoyl-sn-glycerol 3-phosphate <-> 2 H+ + Glycerol-3-phosphate + octadecenoate  (cytosol)
   Genes: SNOV_RS18690 or SNOV_RS13490

9. Lysophospholipase L1 (2-acylglycerophosphotidate, n-C18:1) (periplasm), EC 3.1.1.5
   H2O + 1-octadec-11-enoyl-sn-glycerol 3-phosphate <-> 2 H+ + Glycerol-3-phosphate + octadecenoate  (cytosol)
   Genes: SNOV_RS18690 or SNOV_RS13490

10. sn-Glycerol-3-phosphate:NADP+ 2-oxidoreductase, EC 1.1.1.94
   NADP + Glycerol-3-phosphate <-> NADPH + H+ + Glycerone-phosphate  (cytosol)
   Genes: SNOV_RS13970

11. sn-Glycerol-3-phosphate:NAD+ 2-oxidoreductase, EC 1.1.1.8, 1.1.1.94
   NAD + Glycerol-3-phosphate <-> NADH + H+ + Glycerone-phosphate  (cytosol)
   Genes: SNOV_RS13970

12. sn-Glycerol-3-phosphate:(acceptor) 2-oxidoreductase, EC 1.1.5.3, 1.1.99.5
   FAD + H+ + Glycerol-3-phosphate <-> Glycerone-phosphate + FADH2  (cytosol)
   Genes: SNOV_RS02555

13. glycerol-3-phosphate acyltransferase (C18:0), EC 2.3.1.15
   H+ + Glycerol-3-phosphate + Octadecanoyl-ACP -> ACP + 1-octadecanoyl-sn-glycerol 3-phosphate  (cytosol)
   Genes: SNOV_RS08320 and SNOV_RS07570

14. Lysophospholipase L1 (2-acylglycerophosphotidate, n-C18:0) (periplasm), EC 3.1.1.5
   H2O + 1-octadecanoyl-sn-glycerol 3-phosphate <-> H+ + Glycerol-3-phosphate + ocdca  (cytosol)
   Genes: SNOV_RS18690 or SNOV_RS13490

15. Phosphatidylglycerol synthase (n-C16:0), EC 2.7.8.5
   Glycerol-3-phosphate + CDP-1,2-dihexadecanoylglycerol <-> CMP + Phosphatidylglycerophosphate dihexadecanoyl  (cytosol)
   Genes: SNOV_RS12235

16. Phosphatidylglycerol synthase (n-C18:1), EC 2.7.8.5
   Glycerol-3-phosphate + CDP-1,2-dioctadec-11-enoylglycerol <-> CMP + Phosphatidylglycerophosphate dioctadec-11-enoyl  (cytosol)
   Genes: SNOV_RS12235

17. Lysophospholipase L2 (2-acylglycerophosphotidate, n-C18:0), EC 3.1.1.5
   H2O + 2-octadecanoyl-sn-glycerol 3-phosphate <-> 2 H+ + Glycerol-3-phosphate + ocdca  (cytosol)
   Genes: SNOV_RS18690 or SNOV_RS13490

18. Lysophospholipase L2 (2-acylglycerophosphotidate, n-C16:1), EC 3.1.1.5
   H2O + 2-hexadec-9-enoyl-sn-glycerol 3-phosphate <-> 2 H+ + Glycerol-3-phosphate + hexadecenoate  (cytosol)
   Genes: SNOV_RS18690 or SNOV_RS13490

19. glycerol-3-phosphate acyltransferase (C12:0), EC 2.3.1.15
   Glycerol-3-phosphate + Dodecanoyl-ACP -> ACP + 1-dodecanoyl-sn-glycerol 3-phosphate  (cytosol)
   Genes: SNOV_RS08320 and SNOV_RS07570

20. 1-tetradecanoyl-sn-glycerol 3-phosphate O-acyltransferase (n-C12:0), EC 2.3.1.51
   H+ + Dodecanoyl-ACP + 1-dodecanoyl-sn-glycerol 3-phosphate -> ACP + 1,2-didodecanoyl-sn-glycerol 3-phosphate  (cytosol)
   Genes: SNOV_RS02420 and SNOV_RS19725

21. CDP-diacylglycerol synthetase (n-C12:0), EC 2.7.7.41
   CTP + 1,2-didodecanoyl-sn-glycerol 3-phosphate <-> PPi + H+ + CDP-1,2-didodecanoylglycerol  (cytosol)
   Genes: SNOV_RS09175

22. Phosphatidylserine syntase (n-C12:0), EC 2.7.8.8
   L-Serine + CDP-1,2-didodecanoylglycerol -> CMP + 2 H+ + phosphatidylserine didodecanoyl  (cytosol)
   Genes: SNOV_RS04630

23. Phosphatidylserine decarboxylase (n-C12:0), EC 4.1.1.65
   2 H+ + phosphatidylserine didodecanoyl <-> CO2 + phosphatidylethanolamine didodecanoyl  (cytosol)
   Genes: SNOV_RS04625

24. Phosphatidylglycerol synthase (n-C12:0), EC 2.7.8.5
   Glycerol-3-phosphate + CDP-1,2-didodecanoylglycerol <-> CMP + Phosphatidylglycerophosphate didodecanoyl  (cytosol)
   Genes: SNOV_RS12235

25. Phosphatidylglycerol synthase (n-C18:0), EC 2.7.8.5
   Glycerol-3-phosphate + CDP-1,2-dioctadecanoylglycerol <-> CMP + Phosphatidylglycerophosphate dioctadecanoyl  (cytosol)
   Genes: SNOV_RS12235

26. phosphatidylglycerol phosphate phosphatase (n-C18:0), EC 3.1.3.27
   H2O + Phosphatidylglycerophosphate dioctadecanoyl -> Phosphate + H+ + Phosphatidylglycerol dioctadecanoyl  (cytosol)

27. Lysophospholipase L2 (2-acylglycerophosphotidate, n-C16:0), EC 3.1.1.5
   H2O + 2-hexadecanoyl-sn-glycerol 3-phosphate <-> 2 H+ + Glycerol-3-phosphate + Palmitate  (cytosol)
   Genes: SNOV_RS18690 or SNOV_RS13490

28. glycerol-3-phosphate acyltransferase (C14:0), EC 2.3.1.15
   Glycerol-3-phosphate + Myristoyl-ACP -> ACP + 1-tetradecanoyl-sn-glycerol 3-phosphate  (cytosol)
   Genes: SNOV_RS08320 and SNOV_RS07570

29. 1-tetradecanoyl-sn-glycerol 3-phosphate O-acyltransferase (n-C14:0), EC 2.3.1.51
   H+ + Myristoyl-ACP + 1-tetradecanoyl-sn-glycerol 3-phosphate -> ACP + 1,2-ditetradecanoyl-sn-glycerol 3-phosphate  (cytosol)
   Genes: SNOV_RS02420 and SNOV_RS19725

30. CDP-diacylglycerol synthetase (n-C14:0), EC 2.7.7.41
   CTP + 1,2-ditetradecanoyl-sn-glycerol 3-phosphate <-> PPi + H+ + CDP-1,2-ditetradecanoylglycerol  (cytosol)
   Genes: SNOV_RS09175

31. Phosphatidylserine syntase (n-C14:0), EC 2.7.8.8
   L-Serine + CDP-1,2-ditetradecanoylglycerol -> CMP + 2 H+ + phosphatidylserine ditetradecanoyl  (cytosol)
   Genes: SNOV_RS04630

32. Phosphatidylserine decarboxylase (n-C14:0), EC 4.1.1.65
   2 H+ + phosphatidylserine ditetradecanoyl <-> CO2 + phosphatidylethanolamine ditetradecanoyl  (cytosol)
   Genes: SNOV_RS04625

33. Phosphatidylglycerol synthase (n-C14:0), EC 2.7.8.5
   Glycerol-3-phosphate + CDP-1,2-ditetradecanoylglycerol <-> CMP + Phosphatidylglycerophosphate ditetradecanoyl  (cytosol)
   Genes: SNOV_RS12235

34. Lysophospholipase L1 (2-acylglycerophosphotidate, n-C14:0) (periplasm), EC 3.1.1.5
   H2O + 1-tetradecanoyl-sn-glycerol 3-phosphate <-> H+ + Glycerol-3-phosphate + Myristic acid  (cytosol)
   Genes: SNOV_RS18690 or SNOV_RS13490

35. glycerol-3-phosphate acyltransferase (C18:1), EC 2.3.1.15
   2 H+ + Glycerol-3-phosphate + Octadecenoyl-ACP -> ACP + 1-octadec-11-enoyl-sn-glycerol 3-phosphate  (cytosol)
   Genes: SNOV_RS08320 and SNOV_RS07570

36. 1-octadec-7-enoyl-sn-glycerol 3-phosphate O-acyltransferase (n-C18:1), EC 2.3.1.51
   H+ + Octadecenoyl-ACP + 1-octadec-11-enoyl-sn-glycerol 3-phosphate -> ACP + 1,2-dioctadec-11-enoyl-sn-glycerol 3-phosphate  (cytosol)
   Genes: SNOV_RS02420 and SNOV_RS19725

37. CDP-diacylglycerol synthetase (n-C18:1), EC 2.7.7.41
   CTP + 1,2-dioctadec-11-enoyl-sn-glycerol 3-phosphate <-> PPi + H+ + CDP-1,2-dioctadec-11-enoylglycerol  (cytosol)
   Genes: SNOV_RS09175

38. Phosphatidylserine syntase (n-C18:1), EC 2.7.8.8
   L-Serine + CDP-1,2-dioctadec-11-enoylglycerol -> CMP + 2 H+ + phosphatidylserine dioctadec-11-enoyl  (cytosol)
   Genes: SNOV_RS04630

39. Phosphatidylserine decarboxylase (n-C18:1), EC 4.1.1.65
   2 H+ + phosphatidylserine dioctadec-11-enoyl <-> CO2 + phosphatidylethanolamine dioctadec-11-enoyl  (cytosol)
   Genes: SNOV_RS04625

40. Phosphatidylglycerol synthase (n-C14:1), EC 2.7.8.5
   Glycerol-3-phosphate + CDP-1,2-ditetradec-7-enoylglycerol <-> CMP + Phosphatidylglycerophosphate ditetradec-7-enoyl  (cytosol)
   Genes: SNOV_RS12235

41. Lysophospholipase L2 (2-acylglycerophosphotidate, n-C14:0), EC 3.1.1.5
   H2O + 2-tetradecanoyl-sn-glycerol 3-phosphate <-> 2 H+ + Glycerol-3-phosphate + Myristic acid  (cytosol)
   Genes: SNOV_RS18690 or SNOV_RS13490

42. glycerol-3-phosphate acyltransferase (C14:1), EC 2.3.1.15
   2 H+ + Glycerol-3-phosphate + Tetradecenoyl-ACP -> ACP + 1-tetradec-7-enoyl-sn-glycerol 3-phosphate  (cytosol)
   Genes: SNOV_RS08320 and SNOV_RS07570

43. Lysophospholipase L1 (2-acylglycerophosphotidate, n-C14:1) (periplasm), EC 3.1.1.5
   H2O + 1-tetradec-7-enoyl-sn-glycerol 3-phosphate -> 2 H+ + Glycerol-3-phosphate + tetradecenoate  (cytosol)
   Genes: SNOV_RS18690 or SNOV_RS13490

44. glycerol-3-phosphate acyltransferase (C16:1), EC 2.3.1.15
   2 H+ + Glycerol-3-phosphate + Hexadecenoyl-ACP -> ACP + 1-hexadec-9-enoyl-sn-glycerol 3-phosphate  (cytosol)
   Genes: SNOV_RS08320 and SNOV_RS07570

45. 1-hexadec-7-enoyl-sn-glycerol 3-phosphate O-acyltransferase (n-C16:1), EC 2.3.1.51
   H+ + Hexadecenoyl-ACP + 1-hexadec-9-enoyl-sn-glycerol 3-phosphate -> ACP + 1,2-dihexadec-9-enoyl-sn-glycerol 3-phosphate  (cytosol)
   Genes: SNOV_RS02420 and SNOV_RS19725

46. CDP-diacylglycerol synthetase (n-C16:1), EC 2.7.7.41
   CTP + 1,2-dihexadec-9-enoyl-sn-glycerol 3-phosphate <-> PPi + H+ + CDP-1,2-dihexadec-9-enoylglycerol  (cytosol)
   Genes: SNOV_RS09175

47. Phosphatidylserine syntase (n-C16:1), EC 2.7.8.8
   L-Serine + CDP-1,2-dihexadec-9-enoylglycerol -> CMP + 2 H+ + phosphatidylserine dihexadec-9-enoyl  (cytosol)
   Genes: SNOV_RS04630

48. Phosphatidylserine decarboxylase (n-C16:1), EC 4.1.1.65
   2 H+ + phosphatidylserine dihexadec-9-enoyl <-> CO2 + phosphatidylethanolamine dihexadec-9enoyl  (cytosol)
   Genes: SNOV_RS04625

49. Phosphatidylglycerol synthase (n-C16:1), EC 2.7.8.5
   Glycerol-3-phosphate + CDP-1,2-dihexadec-9-enoylglycerol <-> CMP + Phosphatidylglycerophosphate dihexadec-9-enoyl  (cytosol)
   Genes: SNOV_RS12235

50. Lysophospholipase L1 (2-acylglycerophosphotidate, n-C16:1) (periplasm), EC 3.1.1.5
   H2O + 1-hexadec-9-enoyl-sn-glycerol 3-phosphate <-> 2 H+ + Glycerol-3-phosphate + hexadecenoate  (cytosol)
   Genes: SNOV_RS18690 or SNOV_RS13490

51. glycerol-3-phosphate acyltransferase (C16:0), EC 2.3.1.15
   2 H+ + Glycerol-3-phosphate + Palmitoyl-ACP -> ACP + 1-hexadecanoyl-sn-glycerol 3-phosphate  (cytosol)
   Genes: SNOV_RS08320 and SNOV_RS07570

52. 1-hexadecanoyl-sn-glycerol 3-phosphate O-acyltransferase (n-C16:0), EC 2.3.1.51
   H+ + Palmitoyl-ACP + 1-hexadecanoyl-sn-glycerol 3-phosphate -> ACP + 1,2-dihexadecanoyl-sn-glycerol 3-phosphate  (cytosol)
   Genes: SNOV_RS02420 and SNOV_RS19725

53. CDP-diacylglycerol synthetase (n-C16:0), EC 2.7.7.41
   CTP + 1,2-dihexadecanoyl-sn-glycerol 3-phosphate <-> PPi + H+ + CDP-1,2-dihexadecanoylglycerol  (cytosol)
   Genes: SNOV_RS09175

54. Phosphatidylserine syntase (n-C16:0), EC 2.7.8.8
   L-Serine + CDP-1,2-dihexadecanoylglycerol -> CMP + 2 H+ + phosphatidylserine dihexadecanoyl  (cytosol)
   Genes: SNOV_RS04630

55. Phosphatidylserine decarboxylase (n-C16:0), EC 4.1.1.65
   2 H+ + phosphatidylserine dihexadecanoyl <-> CO2 + phosphatidylethanolamine dihexadecanoyl  (cytosol)
   Genes: SNOV_RS04625

56. Lysophospholipase L1 (2-acylglycerophosphoglycerol, n-C16:1) (periplasm), EC 3.1.1.5
   H2O + 1-Acyl-sn-glycero-3-phosphoglycerol hexadec-9-enoyl <-> H+ + Glycerophosphoglycerol + hexadecenoate  (cytosol)
   Genes: SNOV_RS18690 or SNOV_RS13490

57. Glycerophosphodiester phosphodiesterase (Glycerophosphoglycerol), EC 3.1.4.46
   H2O + Glycerophosphoglycerol -> H+ + Glycerol-3-phosphate + Glycerol  (cytosol)
   Genes: SNOV_RS07495 and SNOV_RS16455

58. Lysophospholipase L2 (2-acylglycerophosphoglycerol, n-C12:0), EC 3.1.1.5
   H2O + 2-Acyl-sn-glycero-3-phosphoglycerol dodecanoyl <-> H+ + ddca + Glycerophosphoglycerol  (cytosol)
   Genes: SNOV_RS18690 or SNOV_RS13490

59. Lysophospholipase L1 (2-acylglycerophosphoethanolamine, n-C12:0) (periplasm), EC 3.1.1.5
   H2O + 1-Acyl-sn-glycero-3-phosphoethanolamine dodecanoyl <-> H+ + Glycerophosphoethanolamine + ddca  (cytosol)
   Genes: SNOV_RS18690 or SNOV_RS13490

60. Lysophospholipase L2 (2-acylglycerophosphoethanolamine, n-C18:1), EC 3.1.1.5
   H2O + 2-Acyl-sn-glycero-3-phosphoethanolamine octadec-11-enoyl <-> H+ + Glycerophosphoethanolamine + octadecenoate  (cytosol)
   Genes: SNOV_RS18690 or SNOV_RS13490

61. Lysophospholipase L2 (2-acylglycerophosphoethanolamine, n-C14:0), EC 3.1.1.5
   H2O + 2-Acyl-sn-glycero-3-phosphoethanolamine tetradecanoyl <-> H+ + Glycerophosphoethanolamine + Myristic acid  (cytosol)
   Genes: SNOV_RS18690 or SNOV_RS13490

62. Lysophospholipase L2 (2-acylglycerophosphoethanolamine, n-C18:0), EC 3.1.1.5
   H2O + 2-Acyl-sn-glycero-3-phosphoethanolamine (n-C18:0) <-> H+ + Glycerophosphoethanolamine + ocdca  (cytosol)
   Genes: SNOV_RS18690 or SNOV_RS13490

63. Lysophospholipase L1 (2-acylglycerophosphoethanolamine, n-C14:0) (periplasm), EC 3.1.1.5
   H2O + 1-Acyl-sn-glycero-3-phosphoethanolamine tetradecanoyl <-> H+ + Glycerophosphoethanolamine + Myristic acid  (cytosol)
   Genes: SNOV_RS18690 or SNOV_RS13490

64. sn-Glycero-3-phosphoethanolamine glycerophosphohydrolase, EC 3.1.4.2, 3.1.4.46
   H2O + Glycerophosphoethanolamine -> H+ + Glycerol-3-phosphate + Aminoethanol  (cytosol)
   Genes: SNOV_RS07495 and SNOV_RS16455

65. ethanolamine ammonia-lyase (acetaldehyde-forming), EC 4.3.1.7
   Aminoethanol -> NH3 + Acetaldehyde  (cytosol)
   Genes: SNOV_RS07755 or SNOV_RS07760

66. Lysophospholipase L1 (2-acylglycerophosphoethanolamine, n-C16:0) (periplasm), EC 3.1.1.5
   H2O + 1-Acyl-sn-glycero-3-phosphoethanolamine hexadecanoyl <-> H+ + Palmitate + Glycerophosphoethanolamine  (cytosol)
   Genes: SNOV_RS18690 or SNOV_RS13490

67. Lysophospholipase L1 (2-acylglycerophosphoglycerol, n-C16:0) (periplasm), EC 3.1.1.5
   H2O + 1-Acyl-sn-glycero-3-phosphoglycerol hexadecanoyl <-> H+ + Palmitate + Glycerophosphoglycerol  (cytosol)
   Genes: SNOV_RS18690 or SNOV_RS13490

68. Lysophospholipase L2 (2-acylglycerophosphoglycerol, n-C16:0), EC 3.1.1.5
   H2O + 2-Acyl-sn-glycero-3-phosphoglycerol hexadecanoyl <-> H+ + Palmitate + Glycerophosphoglycerol  (cytosol)
   Genes: SNOV_RS18690 or SNOV_RS13490

69. Lysophospholipase L1 (2-acylglycerophosphoglycerol, n-C18:0) (periplasm), EC 3.1.1.5
   H2O + 1-Acyl-sn-glycero-3-phosphoglycerol octadecanoyl <-> H+ + ocdca + Glycerophosphoglycerol  (cytosol)
   Genes: SNOV_RS18690 or SNOV_RS13490

70. Lysophospholipase L2 (2-acylglycerophosphoglycerol, n-C18:0), EC 3.1.1.5
   H2O + 2-Acyl-sn-glycero-3-phosphoglycerol octadecanoyl <-> H+ + ocdca + Glycerophosphoglycerol  (cytosol)
   Genes: SNOV_RS18690 or SNOV_RS13490

71. Lysophospholipase L1 (2-acylglycerophosphoglycerol, n-C14:1) (periplasm), EC 3.1.1.5
   H2O + 1-Acyl-sn-glycero-3-phosphoglycerol tetradec-7-enoyl <-> H+ + Glycerophosphoglycerol + tetradecenoate  (cytosol)
   Genes: SNOV_RS18690 or SNOV_RS13490

72. Lysophospholipase L2 (2-acylglycerophosphoglycerol, n-C14:0), EC 3.1.1.5
   H2O + 2-Acyl-sn-glycero-3-phosphoglycerol tetradecanoyl <-> H+ + Glycerophosphoglycerol + Myristic acid  (cytosol)
   Genes: SNOV_RS18690 or SNOV_RS13490

73. Lysophospholipase L2 (2-acylglycerophosphoglycerol, n-C18:1), EC 3.1.1.5
   H2O + 2-Acyl-sn-glycero-3-phosphoglycerol octadec-11-enoyl <-> H+ + Glycerophosphoglycerol + octadecenoate  (cytosol)
   Genes: SNOV_RS18690 or SNOV_RS13490

74. Lysophospholipase L1 (2-acylglycerophosphoglycerol, n-C12:0) (periplasm), EC 3.1.1.5
   H2O + 1-Acyl-sn-glycero-3-phosphoglycerol dodecanoyl <-> H+ + ddca + Glycerophosphoglycerol  (cytosol)
   Genes: SNOV_RS18690 or SNOV_RS13490

75. Lysophospholipase L1 (2-acylglycerophosphoglycerol, n-C14:0) (periplasm), EC 3.1.1.5
   H2O + 1-Acyl-sn-glycero-3-phosphoglycerol tetradecanoyl <-> H+ + Glycerophosphoglycerol + Myristic acid  (cytosol)
   Genes: SNOV_RS18690 or SNOV_RS13490

76. Lysophospholipase L1 (2-acylglycerophosphoglycerol, n-C18:1) (periplasm), EC 3.1.1.5
   H2O + 1-Acyl-sn-glycero-3-phosphoglycerol octadec-11-enoyl <-> H+ + Glycerophosphoglycerol + octadecenoate  (cytosol)
   Genes: SNOV_RS18690 or SNOV_RS13490

77. Lysophospholipase L2 (2-acylglycerophosphoglycerol, n-C16:1), EC 3.1.1.5
   H2O + 2-Acyl-sn-glycero-3-phosphoglycerol hexadec-9-enoyl <-> H+ + Glycerophosphoglycerol + hexadecenoate  (cytosol)
   Genes: SNOV_RS18690 or SNOV_RS13490

78. Lysophospholipase L2 (2-acylglycerophosphoethanolamine, n-C16:1), EC 3.1.1.5
   H2O + 2-Acyl-sn-glycero-3-phosphoethanolamine hexadec-9-enoyl <-> H+ + Glycerophosphoethanolamine + hexadecenoate  (cytosol)
   Genes: SNOV_RS18690 or SNOV_RS13490

79. Lysophospholipase L1 (2-acylglycerophosphoethanolamine, n-C14:1) (periplasm), EC 3.1.1.5
   H2O + 1-Acyl-sn-glycero-3-phosphoethanolamine tetradec-7-enoyl <-> H+ + Glycerophosphoethanolamine + tetradecenoate  (cytosol)
   Genes: SNOV_RS18690 or SNOV_RS13490

80. 1-tetradec-7-enoyl-sn-glycerol 3-phosphate O-acyltransferase (n-C14:1), EC 2.3.1.51
   H+ + Tetradecenoyl-ACP + 1-tetradec-7-enoyl-sn-glycerol 3-phosphate -> ACP + 1,2-ditetradec-7-enoyl-sn-glycerol 3-phosphate  (cytosol)
   Genes: SNOV_RS02420 and SNOV_RS19725

81. CDP-diacylglycerol synthetase (n-C14:1), EC 2.7.7.41
   CTP + 1,2-ditetradec-7-enoyl-sn-glycerol 3-phosphate <-> PPi + H+ + CDP-1,2-ditetradec-7-enoylglycerol  (cytosol)
   Genes: SNOV_RS09175

82. Phosphatidylserine syntase (n-C14:1), EC 2.7.8.8
   L-Serine + CDP-1,2-ditetradec-7-enoylglycerol -> CMP + 2 H+ + phosphatidylserine ditetradec-7-enoyl  (cytosol)
   Genes: SNOV_RS04630

83. Phosphatidylserine decarboxylase (n-C14:1), EC 4.1.1.65
   2 H+ + phosphatidylserine ditetradec-7-enoyl <-> CO2 + phosphatidylethanolamine ditetradec-7-enoyl  (cytosol)
   Genes: SNOV_RS04625

84. 1-octadecanoyl-sn-glycerol 3-phosphate O-acyltransferase (n-C18:0), EC 2.3.1.51
   2 H+ + Octadecanoyl-ACP + 1-octadecanoyl-sn-glycerol 3-phosphate -> ACP + 1,2-dioctadecanoyl-sn-glycerol 3-phosphate  (cytosol)
   Genes: SNOV_RS02420 and SNOV_RS19725

85. CDP-diacylglycerol synthetase (n-C18:0), EC 2.7.7.41
   CTP + 1,2-dioctadecanoyl-sn-glycerol 3-phosphate <-> PPi + H+ + CDP-1,2-dioctadecanoylglycerol  (cytosol)
   Genes: SNOV_RS09175

86. Phosphatidylserine syntase (n-C18:0), EC 2.7.8.8
   L-Serine + CDP-1,2-dioctadecanoylglycerol -> CMP + 2 H+ + phosphatidylserine dioctadecanoyl  (cytosol)
   Genes: SNOV_RS04630

87. Phosphatidylserine decarboxylase (n-C18:0), EC 4.1.1.65
   2 H+ + phosphatidylserine dioctadecanoyl <-> CO2 + phosphatidylethanolamine dioctadecanoyl  (cytosol)
   Genes: SNOV_RS04625

88. sn-Glycero-3-phosphocholine glycerophosphohydrolase, EC 3.1.4.2, 3.1.4.46
   H2O + Glycerophosphocholine -> H+ + Glycerol-3-phosphate + Choline  (cytosol)
   Genes: SNOV_RS07495 and SNOV_RS16455

89. Lysophospholipase L2 (2-acylglycerophosphoglycerol, n-C14:1), EC 3.1.1.5
   H2O + 2-Acyl-sn-glycero-3-phosphoglycerol tetradec-7-enoyl -> H+ + Glycerophosphoglycerol + tetradecenoate  (cytosol)
   Genes: SNOV_RS18690 or SNOV_RS13490

90. Lysophospholipase L2 (2-acylglycerophosphoethanolamine, n-C14:1), EC 3.1.1.5
   H2O + 2-Acyl-sn-glycero-3-phosphoethanolamine tetradec-7-enoyl -> H+ + Glycerophosphoethanolamine + tetradecenoate  (cytosol)
   Genes: SNOV_RS18690 or SNOV_RS13490

91. Lysophospholipase L1 (2-acylglycerophosphoethanolamine, n-C18:0) (periplasm), EC 3.1.1.5
   H2O + H+ + L-2-Lysophosphatidylethanolamine -> Glycerophosphoethanolamine + ocdca  (cytosol)
   Genes: SNOV_RS18690 or SNOV_RS13490

92. Lysophospholipase L2 (2-acylglycerophosphotidate, n-C14:1), EC 3.1.1.5
   H2O + 2-tetradec-7-enoyl-sn-glycerol 3-phosphate -> 2 H+ + Glycerol-3-phosphate + tetradecenoate  (cytosol)
   Genes: SNOV_RS18690 or SNOV_RS13490

Subsystem: Glycerophospholipid metabolism